Vitamin B6 metabolism in an organism or community that the file does not name
Subsystem of carve_gram_Btheta (inestm28/BioinformaticsDissertation2022), a genome-scale metabolic model of an organism or community that the file does not name. It holds 3 reactions and 2 genes.
The model file names no subsystems; reactions are grouped by the subsystem or pathway that their identifiers have in BiGG, VMH, KEGG or MetaCyc, so a group may be only a fragment of its pathway.

- Pyridoxamine + Pyruvate <-> L-Alanine + Pyridoxal in the cytosol. Pyridoxamine-pyruvic transaminase, no gene assigned.
- H+ + NADPH + Pyridoxal -> NADP+ + Pyridoxine in the cytosol. Pyridoxine:NADP+ 4-oxidoreductase (EC 1.1.1.65), encoded by WP_004295292.1. Rhea 16129, 16130; KEGG R01708; MetaNetX MNXR103366.
- O2 + Pyridoxine -> Hydrogen peroxide + Pyridoxal in the cytosol. Pyridoxine oxidase (EC 1.1.3.12, 1.4.3.5), encoded by WP_011107871.1. Rhea 15033, 15034; KEGG R01711; MetaNetX MNXR103363.